Pathway: D-Amino acid metabolism - Psychrobacter sp. KFRI-CH2-11
KEGG pathway psyk00470
Organism: Psychrobacter sp. KFRI-CH2-11 (Prokaryotes > Bacteria > other Gammaproteobacteria > Psychrobacter)
Derived from the reference map by orthology, which does not show that the pathway is active here.
Class: Metabolism > Metabolism of other amino acids

[Reactions]
- L-Arginine <=> D-Arginine (R00567, EC 5.1.1.10). Catalysed by amino-acid racemase: AADH33_12840.
- L-Alanine <=> D-Alanine (R00401, EC 5.1.1.1). Catalysed by alanine racemase: alr (AADH33_07430).
- D-Alanine => D-Alanyl-D-alanine. ATP + 2 D-Alanine <=> ADP + Orthophosphate + D-Alanyl-D-alanine (R01150, EC 6.3.2.4). Catalysed by D-alanine-D-alanine ligase: AADH33_02410.
- L-Glutamine <=> D-Glutamine (R00579, EC 5.1.1.10). Catalysed by amino-acid racemase: AADH33_12840.
- D-Glutamate => UDP-N-acetylmuramoyl-L-alanyl-D-glutamate. ATP + UDP-N-acetylmuramoyl-L-alanine + D-Glutamate <=> ADP + Orthophosphate + UDP-N-acetylmuramoyl-L-alanyl-D-glutamate (R02783, EC 6.3.2.9). Catalysed by UDP-N-acetylmuramoylalanine--D-glutamate ligase: murD (AADH33_00785).
- L-Glutamate <=> D-Glutamate (R00260, EC 5.1.1.3). Catalysed by glutamate racemase: murI (AADH33_01290).
- L-Serine <=> D-Serine (R00589, EC 5.1.1.10). Catalysed by amino-acid racemase: AADH33_12840.
- L-Ornithine <=> D-Ornithine (R00672, EC 5.1.1.10). Catalysed by amino-acid racemase: AADH33_12840.
- D-Phenylalanine => Phenylpyruvate. D-Phenylalanine + H2O + Quinone <=> Phenylpyruvate + Ammonia + Hydroquinone (R01374, EC 1.4.5.1). Catalysed by D-amino-acid dehydrogenase: AADH33_12030.
- L-Cysteine <=> D-Cysteine (R00903, EC 5.1.1.10). Catalysed by amino-acid racemase: AADH33_12840.
- LL-2,6-Diaminoheptanedioate <=> meso-2,6-Diaminoheptanedioate (R02735, EC 5.1.1.7). Catalysed by diaminopimelate epimerase: dapF (AADH33_11730).
- meso-2,6-Diaminoheptanedioate => L-Lysine. meso-2,6-Diaminoheptanedioate <=> L-Lysine + CO2 (R00451, EC 4.1.1.20). Catalysed by diaminopimelate decarboxylase: lysA (AADH33_11735).
- L-Lysine <=> D-Lysine (R00460, EC 5.1.1.10). Catalysed by amino-acid racemase: AADH33_12840.
